Propanoate metabolism - Campylobacter jejuni subsp. doylei 269.97
KEGG pathway cjd00640
Organism: Campylobacter jejuni subsp. doylei 269.97 (Prokaryotes > Bacteria > Campylobacterota > Campylobacter)
The steps and any description are KEGG's general ones. This genome's genes are matched to them by orthology.
Class: Metabolism > Carbohydrate metabolism

[Reactions]
(Z)-But-2-ene-1,2,3-tricarboxylate <=> (2S,3R)-3-Hydroxybutane-1,2,3-tricarboxylate. (2S,3R)-3-Hydroxybutane-1,2,3-tricarboxylate <=> (Z)-But-2-ene-1,2,3-tricarboxylate + H2O (R04425, EC 4.2.1.99). Catalysed by aconitate hydratase 2 / 2-methylisocitrate dehydratase: acnB (JJD26997_0985), acnB (JJD26997_1179).
Propanoyl-CoA <=> Propionyladenylate. Propionyladenylate + CoA <=> AMP + Propanoyl-CoA (R00926, EC 6.2.1.1). Catalysed by acetyl-CoA synthetase: acs (JJD26997_1889).
Propionyladenylate <=> Propanoate. ATP + Propanoate <=> Diphosphate + Propionyladenylate (R01354, EC 6.2.1.1). Catalysed by acetyl-CoA synthetase: acs.
Propanoyl phosphate <=> Propanoyl-CoA. Propanoyl-CoA + Orthophosphate <=> Propanoyl phosphate + CoA (R00921, EC 2.3.1.8). Catalysed by phosphate acetyltransferase: pta (JJD26997_1319).
Propanoate <=> Propanoyl phosphate. ATP + Propanoate <=> ADP + Propanoyl phosphate (R01353, EC 2.7.2.1). Catalysed by acetate kinase: ackA (JJD26997_1318).
Acetyl-CoA => Malonyl-CoA. ATP + Acetyl-CoA + HCO3- <=> ADP + Orthophosphate + Malonyl-CoA (R00742, EC 6.4.1.2). Catalysed by acetyl-CoA carboxylase, biotin carboxylase subunit: accC-2 (JJD26997_0432); acetyl-CoA carboxylase carboxyl transferase subunit alpha: accA (JJD26997_1494); acetyl-CoA carboxylase carboxyl transferase subunit beta: accD (JJD26997_0140); acetyl-CoA carboxylase biotin carboxyl carrier protein: accB (JJD26997_0431).
Succinate <=> Succinyl-CoA. ATP + Succinate + CoA <=> ADP + Orthophosphate + Succinyl-CoA (R00405, EC 6.2.1.5). Catalysed by succinyl-CoA synthetase alpha subunit: sucD (JJD26997_1396); succinyl-CoA synthetase beta subunit: sucC (JJD26997_1397).
2-Hydroxybutanoic acid <=> 2-Oxobutanoate. 2-Hydroxybutanoic acid + NAD+ <=> 2-Oxobutanoate + NADH + H+ (R01000, EC 1.1.1.27). Catalysed by L-lactate dehydrogenase: JJD26997_0565.
